Inorganic Ion Transport and Metabolism in an organism or community that the file does not name
Subsystem of SRR9220085.asm1 (Gibbons-Lab/2021_microbiome_course_data), a genome-scale metabolic model of an organism or community that the file does not name. It holds 44 reactions and 39 genes.
The model file names no subsystems; reactions are grouped by the subsystem or pathway that their identifiers have in BiGG, VMH, KEGG or MetaCyc, so a group may be only a fragment of its pathway.

1. Calcium / sodium antiporter (1:1)
   Calcium [cytosol] + Sodium [periplasm] ⇌ Calcium [periplasm] + Sodium [cytosol]

2. Copper (Cu+2) ABC transporter (periplasm), EC 3.6.3.4
   ATP [cytosol] + Copper [cytosol] + H2O [cytosol] → ADP [cytosol] + Copper [periplasm] + H+ [cytosol] + Phosphate [cytosol]
   Genes: k141_21_22 or k141_23_417

3. Iron (II) transport via ABC system (periplasm)
   ATP [cytosol] + Fe2+ [periplasm] + H2O [cytosol] → ADP [cytosol] + Fe2+ [cytosol] + H+ [cytosol] + Phosphate [cytosol]
   Genes: k141_11_166 or k141_11_170 or k141_11_231

4. Iron (II) transport in via proton symport (periplasm)
   Fe2+ [periplasm] + H+ [periplasm] → Fe2+ [cytosol] + H+ [cytosol]
   Genes: k141_22_47

5. Iron transport from ferric-dicitrate via ABC system (periplasm)
   ATP [cytosol] + Fe(III)dicitrate [periplasm] + H2O [cytosol] → ADP [cytosol] + 2 Citrate [cytosol] + Iron (Fe3+) [cytosol] + H+ [cytosol] + Phosphate [cytosol]
   Genes: k141_11_325 or k141_11_496 or k141_23_23

6. Iron (III) transport via ABC system (periplasm to cytoplasm), EC 3.6.3.30
   ATP [cytosol] + Iron (Fe3+) [periplasm] + H2O [cytosol] → ADP [cytosol] + Iron (Fe3+) [cytosol] + H+ [cytosol] + Phosphate [cytosol]
   Genes: k141_20_150

7. Fe-enterobactin transport via ABC system (periplasm), EC 3.6.3.34
   ATP [cytosol] + Fe-enterobactin [periplasm] + H2O [cytosol] → ADP [cytosol] + Fe-enterobactin [cytosol] + H+ [cytosol] + Phosphate [cytosol]
   Genes: k141_11_496

8. Fe-enterobactin reduction (Fe(III)-unloading)
   Flavin adenine dinucleotide reduced + 2 Fe-enterobactin → 2 Enterochelin + Flavin adenine dinucleotide oxidized + 2 Fe2+ + 2 H+  (cytosol)

9. Enterochelin transport (secretion periplasm)
   Enterochelin [periplasm] + H+ [periplasm] → Enterochelin [extracellular space] + H+ [cytosol]

10. Hydrogen sulfide oxidation
   Hydrogen sulfide + 2 O2 → 2 H+ + Sulfate  (cytosol)
   Genes: none (spontaneous)

11. Mercury (Hg+2) ABC transporter (periplasm)
   ATP [cytosol] + H2O [cytosol] + Mercury charged 2 [cytosol] → ADP [cytosol] + H+ [cytosol] + Mercury charged 2 [periplasm] + Phosphate [cytosol]
   Genes: k141_21_22 or k141_23_417

12. Potassium transport in via proton symport (periplasm)
   H+ [periplasm] + Potassium [periplasm] → H+ [cytosol] + Potassium [cytosol]
   Genes: k141_11_553 or k141_7_6

13. Magnesium (Mg+2) ABC transporter (ubtake, periplasm), EC 3.6.3.2
   ATP [cytosol] + H2O [cytosol] + Magnesium [periplasm] → ADP [cytosol] + H+ [cytosol] + Magnesium [cytosol] + Phosphate [cytosol]
   Genes: k141_20_81 or k141_8_3

14. Sodium proton antiporter (H:NA is 2) (periplasm)
   2 H+ [periplasm] + Sodium [cytosol] → 2 H+ [cytosol] + Sodium [periplasm]
   Genes: k141_11_147

15. Ammonia reversible transport (periplasm)
   Ammonium [periplasm] ⇌ Ammonium [cytosol]
   Genes: k141_23_351 (can also be spontaneous)

16. O2 transport via diffusion (periplasm)
   O2 [periplasm] ⇌ O2 [cytosol]
   Genes: none (spontaneous)

17. Phosphate transport via ABC system (uptake, periplasm), EC 3.6.3.27
   ATP [cytosol] + H2O [cytosol] + Phosphate [periplasm] → ADP [cytosol] + H+ [cytosol] + 2 Phosphate [cytosol]
   Genes: (k141_23_169 and k141_23_171) or (k141_23_169 and k141_23_170 and k141_23_171) or (k141_23_169 and k141_23_170 and k141_23_171 and k141_23_172)

18. Salmochelin S4 Fe III transport via ABC system periplasm
   ATP [cytosol] + H2O [cytosol] + Salmochelin-S4-Fe-III [periplasm] → ADP [cytosol] + H+ [cytosol] + Phosphate [cytosol] + Salmochelin-S4-Fe-III [cytosol]
   Genes: k141_11_496

19. Salmochelin S4 Fe III reduction Fe III unloading
   Flavin adenine dinucleotide reduced + 2 Salmochelin-S4-Fe-III → Flavin adenine dinucleotide oxidized + 2 Fe2+ + 4 H+ + 2 Salmochelin-S4  (cytosol)

20. Salmochelin S4 transport secretion periplasm
   H+ [periplasm] + Salmochelin-S4 [periplasm] → H+ [cytosol] + Salmochelin-S4 [extracellular space]

21. Selenite transport via diffusion, cytosol
   Selenite [extracellular space] ⇌ Selenite [cytosol]

22. Selenatenate transport via ABC system (periplasm)
   ATP [cytosol] + H2O [cytosol] + Selenate [periplasm] → ADP [cytosol] + H+ [cytosol] + Phosphate [cytosol] + Selenate [cytosol]
   Genes: k141_11_46 or k141_20_150 or k141_23_260 or (k141_16_28 and k141_23_260)

23. SELt
   Selenate [extracellular space] ⇌ Selenate [cytosol]

24. Selenate transport via proton symport (periplasm)
   2 H+ [periplasm] + Selenate [periplasm] → 2 H+ [cytosol] + Selenate [cytosol]
   Genes: k141_10_24 or k141_11_231

25. Selenite ABC transporter (periplasm)
   ATP [cytosol] + H2O [cytosol] + Selenite [periplasm] → ADP [cytosol] + H+ [cytosol] + Phosphate [cytosol] + Selenite [cytosol]
   Genes: k141_11_46

26. Selenite transport via proton symport (periplasm)
   H+ [periplasm] + Selenite [periplasm] → H+ [cytosol] + Selenite [cytosol]
   Genes: k141_10_24 or k141_11_231

27. Sulfate transport via ABC system (periplasm), EC 3.6.3.25
   ATP [cytosol] + H2O [cytosol] + Sulfate [periplasm] → ADP [cytosol] + H+ [cytosol] + Phosphate [cytosol] + Sulfate [cytosol]
   Genes: k141_10_24 or k141_11_231 or k141_11_46 or k141_23_260 or k141_23_340 or k141_5_8 or (k141_16_28 and k141_23_260)

28. Thiosulfate transport via ABC system (periplasm), EC 3.6.3.25
   ATP [cytosol] + H2O [cytosol] + Thiosulfate [periplasm] → ADP [cytosol] + H+ [cytosol] + Phosphate [cytosol] + Thiosulfate [cytosol]
   Genes: k141_10_24 or k141_11_231 or k141_11_46 or (k141_16_28 and k141_23_260)

29. Cadmium (Cd+2) ABC transporter (periplasm), EC 3.6.3.3, 3.6.3.46
   ATP [cytosol] + Cadmium [cytosol] + H2O [cytosol] → ADP [cytosol] + Cadmium [periplasm] + H+ [cytosol] + Phosphate [cytosol]
   Genes: k141_21_22 or k141_23_417

30. Cadmium (+2) transport in via permease (no H+)
   Cadmium [periplasm] → Cadmium [cytosol]

31. Cadmium (Cd+2) transport out via proton antiport (periplasm)
   Cadmium [cytosol] + H+ [periplasm] → Cadmium [periplasm] + H+ [cytosol]
   Genes: k141_20_142

32. Chloride transport out via proton antiport (2:1) (periplasm)
   2 Chloride [cytosol] + H+ [periplasm] → 2 Chloride [periplasm] + H+ [cytosol]
   Genes: k141_10_13 or k141_23_407

33. Chloride ion transport in via diffusion (periplasm)
   Chloride [periplasm] → Chloride [cytosol]
   Genes: k141_23_407

34. Cobalt (Co+2) ABC transporter (periplasm)
   ATP [cytosol] + Co2+ [cytosol] + H2O [cytosol] → ADP [cytosol] + Co2+ [periplasm] + H+ [cytosol] + Phosphate [cytosol]
   Genes: k141_21_22 or k141_23_417 or (k141_11_537 and k141_11_550)

35. Cobalt II transport via ABC system periplasm I
   ATP [cytosol] + Co2+ [periplasm] + H2O [cytosol] → ADP [cytosol] + Co2+ [cytosol] + H+ [cytosol] + Phosphate [cytosol]
   Genes: k141_11_157 or (k141_11_537 and k141_11_550)

36. Cobalt (Co+2) transport out via proton antiport (periplasm)
   Co2+ [cytosol] + H+ [periplasm] → Co2+ [periplasm] + H+ [cytosol]
   Genes: k141_20_142

37. Manganese (Mn+2) transport out via proton antiport (periplasm)
   H+ [periplasm] + Manganese [cytosol] → H+ [cytosol] + Manganese [periplasm]
   Genes: k141_20_142

38. Manganese Mn2 transport via ABC system periplasm, EC 3.6.3.35
   ATP [cytosol] + H2O [cytosol] + Manganese [periplasm] → ADP [cytosol] + H+ [cytosol] + Manganese [cytosol] + Phosphate [cytosol]
   Genes: k141_11_231 or k141_11_496

39. Nickle (Ni+2) ABC transporter (periplasm), EC 3.6.3.24
   ATP [cytosol] + H2O [cytosol] + Nickel [cytosol] → ADP [cytosol] + H+ [cytosol] + Nickel [periplasm] + Phosphate [cytosol]
   Genes: k141_21_22 or k141_23_417

40. Nickel transport via ABC system (uptake, periplasm), EC 3.6.3.24
   ATP [cytosol] + H2O [cytosol] + Nickel [periplasm] → ADP [cytosol] + H+ [cytosol] + Nickel [cytosol] + Phosphate [cytosol]
   Genes: k141_11_157 or k141_20_81 or (k141_11_537 and k141_11_550) or (k141_20_88 and k141_20_89) or (k141_11_13 and k141_11_260 and k141_20_89) or (k141_11_15 and k141_20_88 and k141_23_148) or (k141_11_260 and k141_20_88 and k141_20_89)

41. Nickle (Ni+2) transport out via proton antiport (periplasm)
   H+ [periplasm] + Nickel [cytosol] → H+ [cytosol] + Nickel [periplasm]
   Genes: k141_20_142

42. Zinc (Zn+2) ABC transporter, efflux (periplasm), EC 3.6.3.5
   ATP [cytosol] + H2O [cytosol] + Zinc [cytosol] → ADP [cytosol] + H+ [cytosol] + Phosphate [cytosol] + Zinc [periplasm]
   Genes: k141_21_22 or k141_23_417

43. Zinc (Zn+2) transport via ABC system (periplasm), EC 3.6.3.5
   ATP [cytosol] + H2O [cytosol] + Zinc [periplasm] → ADP [cytosol] + H+ [cytosol] + Phosphate [cytosol] + Zinc [cytosol]
   Genes: k141_11_231 or k141_11_325 or k141_17_18

44. Zinc (Zn+2) transport out via proton antiport (periplasm)
   H+ [periplasm] + Zinc [cytosol] → H+ [cytosol] + Zinc [periplasm]
   Genes: k141_20_142